Phospholipid Biosynthesis CL(10:0/18:0/20:0/24:1(9Z)) (PW757229)

Organism: Escherichia coli
Category: Metabolic

Summary
Phospholipids are membrane components in E. coli. The major phospholipids of E. coli are phosphatidylethanolamine, phosphatidylglycerol and cardiolipin. All phospholipids contain sn-glycerol-3-phosphate esterified with fatty acids at the sn-1 and sn-2 positions. The reaction starts from a glycerone phosphate (dihydroxyacetone phosphate) produced in glycolysis. The glycerone phosphate is transformed to a sn-glycerol 3-phosphate (glycerol 3 phosphate) by NADPH driven glycerol-3-phosphate dehydrogenase. Sn-glycerol 3-phosphate is transformed to a 1-acyl-sn-glycerol 3-phosphate(1-oleyl-2-lyso-phosphatidate , 1-palmitoylglycerol 3-phosphate , 1-stearoyl-sn-glycerol 3-phosphate). This can be achieve by a sn-glycerol-3-phosphate 1-0-acyltransferase that interacts either with a long-chain acyl-CoA or with an acyl-[acp]. The 1-acyl-sn-glycerol 3-phosphate is transformed into a 1,2-diacyl-sn-glycerol 3-phosphate through a 1-acylglycerol-3-phosphate O-acyltransferase. This compound is then converted into a CPD-diacylglycerol through a CTP (phosphatidate cytididyltransferase. CPD-diacylglycerol can be transformed either to a L-1-phosphatidylserine or a L-1-phosphatidylglycerol-phosphate through a phosphatidylserine synthase or a phosphatidylglycerophosphate synthase respectively. The L-1-phosphatidylserine transforms into L-1-phosphatidylethanolamine through a phosphatidylserine decarboxylase, o the other hand L-1-phosphatidylglycerol-phosphate gets transformed into a L-1-phosphatidyl-glycerol through a phosphatidylglycerophosphatase. These 2 products combines produce a cardiolipin and a ethanolamine. The L-1 phosphatidyl-glycerol can also interact with cardiolipin synthase resulting in a glycerol and a cardiolipin.

References
PMID 26443744